A KEGG organism pathway
Organism: Azospirillum argentinense (Prokaryotes > Bacteria > Alphaproteobacteria > Azospirillum) (part 5 of 9)
Projected from a reference pathway through KEGG orthologs, so not all of it need apply to this organism.

## Reaction sequence 74 (genes listed for only part of it)
(2) 4-Hydroxybenzoate + all-trans-Polyprenyl diphosphate <=> 4-Hydroxy-3-polyprenylbenzoate. all-trans-Polyprenyl diphosphate + 4-Hydroxybenzoate <=> 4-Hydroxy-3-polyprenylbenzoate + Diphosphate (R05000, EC 2.5.1.39). Catalysed by 4-hydroxybenzoate polyprenyltransferase: D3093_05970.
(3) 4-Hydroxy-3-polyprenylbenzoate <=> 2-Polyprenylphenol. 2-Polyprenylphenol + CO2 <=> 4-Hydroxy-3-polyprenylbenzoate (R04985, EC 4.1.1.98). Catalysed by 4-hydroxy-3-polyprenylbenzoate decarboxylase: D3093_05990; flavin prenyltransferase: D3093_00110.
(4) 2-Polyprenylphenol <=> 2-Polyprenyl-6-hydroxyphenol. Reaction R08768. No gene is listed for this step.
(5) 2-Polyprenyl-6-hydroxyphenol <=> 2-Polyprenyl-6-methoxyphenol. 2-Polyprenyl-6-hydroxyphenol + S-Adenosyl-L-methionine <=> 2-Polyprenyl-6-methoxyphenol + S-Adenosyl-L-homocysteine (R08769, EC 2.1.1.222). Catalysed by 2-polyprenyl-6-hydroxyphenyl methylase / 3-demethylubiquinone-9 3-methyltransferase: ubiG (D3093_20450).
(6) 2-Polyprenyl-6-methoxyphenol <=> 2-Methoxy-6-all-trans-polyprenyl-1,4-benzoquinol. 2-Polyprenyl-6-methoxyphenol + Oxygen <=> 2-Methoxy-6-all-trans-polyprenyl-1,4-benzoquinol + H2O (R12658, EC 1.14.13.-). Catalysed by 2-octaprenyl-6-methoxyphenol hydroxylase: D3093_10395.
(7) 2-Methoxy-6-all-trans-polyprenyl-1,4-benzoquinol <=> 5-Methoxy-2-methyl-3-(all-trans-polyprenyl)benzene-1,4-diol. S-Adenosyl-L-methionine + 2-Methoxy-6-all-trans-polyprenyl-1,4-benzoquinol <=> S-Adenosyl-L-homocysteine + 5-Methoxy-2-methyl-3-(all-trans-polyprenyl)benzene-1,4-diol (R09737, EC 2.1.1.201). Catalysed by demethylmenaquinone methyltransferase / 2-methoxy-6-polyprenyl-1,4-benzoquinol methylase: D3093_09425.
(8) 5-Methoxy-2-methyl-3-(all-trans-polyprenyl)benzene-1,4-diol <=> 3-Demethylubiquinol. 5-Methoxy-2-methyl-3-(all-trans-polyprenyl)benzene-1,4-diol + Reduced acceptor + Oxygen <=> 3-Demethylubiquinol + Acceptor + H2O (R12067, EC 1.14.99.60). Catalysed by 3-demethoxyubiquinol 3-hydroxylase: D3093_06775, D3093_07745.
(9) 3-Demethylubiquinol <=> Ubiquinol. S-Adenosyl-L-methionine + 3-Demethylubiquinol <=> S-Adenosyl-L-homocysteine + Ubiquinol (R12657, EC 2.1.1.64). Catalysed by 2-polyprenyl-6-hydroxyphenyl methylase / 3-demethylubiquinone-9 3-methyltransferase: ubiG.

## Reaction sequence 75 (genes listed for only part of it)
(1) Chorismate <=> 4-Hydroxybenzoate. Reaction R01302. No gene is listed for this step.
(2) 4-Hydroxybenzoate + all-trans-Polyprenyl diphosphate <=> 4-Hydroxy-3-polyprenylbenzoate. Reaction R05000 (D3093_05970), as in step 2 of reaction sequence 74.
(3) 4-Hydroxy-3-polyprenylbenzoate <=> 2-Polyprenylphenol. Reaction R04985 (D3093_05990, D3093_00110), as in step 3 of reaction sequence 74.
(4) 2-Polyprenylphenol <=> 2-Polyprenyl-6-hydroxyphenol. 2-Polyprenylphenol + Prephenate + Acceptor <=> 2-Polyprenyl-6-hydroxyphenol + Phenylpyruvate + CO2 + Reduced acceptor (R13439, EC 1.97.1.15). Catalysed by 2-(all-trans-polyprenyl)phenol 6-hydroxylase (prephenate) UbiU: D3093_32085; 2-(all-trans-polyprenyl)phenol 6-hydroxylase (prephenate) UbiV: D3093_32090.
(5) 2-Polyprenyl-6-hydroxyphenol <=> 2-Polyprenyl-6-methoxyphenol. Reaction R08769 (ubiG), as in step 5 of reaction sequence 74.
(6) 2-Polyprenyl-6-methoxyphenol <=> 2-Methoxy-6-all-trans-polyprenyl-1,4-benzoquinol. 2-Polyprenyl-6-methoxyphenol + Prephenate + Acceptor <=> 2-Methoxy-6-all-trans-polyprenyl-1,4-benzoquinol + Phenylpyruvate + CO2 + Reduced acceptor (R13440, EC 1.97.1.15). Catalysed by 2-(all-trans-polyprenyl)phenol 6-hydroxylase (prephenate) UbiU: D3093_32085; 2-(all-trans-polyprenyl)phenol 6-hydroxylase (prephenate) UbiV: D3093_32090.
(7) 2-Methoxy-6-all-trans-polyprenyl-1,4-benzoquinol <=> 5-Methoxy-2-methyl-3-(all-trans-polyprenyl)benzene-1,4-diol. Reaction R09737 (D3093_09425), as in step 7 of reaction sequence 74.
(8) 5-Methoxy-2-methyl-3-(all-trans-polyprenyl)benzene-1,4-diol <=> 3-Demethylubiquinol. 5-Methoxy-2-methyl-3-(all-trans-polyprenyl)benzene-1,4-diol + Prephenate + Acceptor <=> 3-Demethylubiquinol + Phenylpyruvate + CO2 + Reduced acceptor (R13441, EC 1.97.1.15). Catalysed by 2-(all-trans-polyprenyl)phenol 6-hydroxylase (prephenate) UbiU: D3093_32085; 2-(all-trans-polyprenyl)phenol 6-hydroxylase (prephenate) UbiV: D3093_32090.
(9) 3-Demethylubiquinol <=> Ubiquinol. Reaction R12657 (ubiG), as in step 9 of reaction sequence 74.

## Reaction sequence 76 (genes listed for only part of it)
(1) Glycine <=> L-Serine. 5,10-Methylenetetrahydrofolate + Glycine + H2O <=> Tetrahydrofolate + L-Serine (R00945, EC 2.1.2.1). Catalysed by glycine hydroxymethyltransferase: D3093_03275.
(2) L-Serine <=> Hydroxypyruvate. Reaction R00588. No gene is listed for this step.
(3) Hydroxypyruvate <=> D-Glycerate. D-Glycerate + NAD+ <=> Hydroxypyruvate + NADH + H+ (R01388, EC 1.1.1.26, 1.1.1.81). Catalysed by glyoxylate reductase: D3093_09465; glyoxylate/hydroxypyruvate reductase: D3093_07300.
(4) D-Glycerate <=> 2-Phospho-D-glycerate. D-Glycerate + ATP <=> 2-Phospho-D-glycerate + ADP (R08572, EC 2.7.1.165). Catalysed by glycerate 2-kinase: D3093_01900.
(5) 2-Phospho-D-glycerate <=> Phosphoenolpyruvate. Reaction R00658 (D3093_01475, D3093_26940), as in step 9 of reaction sequence 7.
(6) Phosphoenolpyruvate <=> Oxaloacetate. Orthophosphate + Oxaloacetate <=> H2O + Phosphoenolpyruvate + CO2 (R00345, EC 4.1.1.31). Catalysed by phosphoenolpyruvate carboxylase: D3093_27370.
(7) Oxaloacetate <=> (S)-Malate. Reaction R00342 (mdh), as in step 10 of reaction sequence 3.
(8) (S)-Malate <=> L-Malyl-CoA. Reaction R01256. No gene is listed for this step.
(9) L-Malyl-CoA <=> Glyoxylate. Reaction R00473. No gene is listed for this step.
(10) Glyoxylate <=> Glycine. Reaction R00588. No gene is listed for this step.

## Reaction sequence 77
(1) L-Glutamine <=> Carbamoyl phosphate. 2 ATP + L-Glutamine + HCO3- + H2O <=> 2 ADP + Orthophosphate + L-Glutamate + Carbamoyl phosphate (R00575, EC 6.3.5.5). Catalysed by carbamoyl-phosphate synthase large subunit: D3093_12285; carbamoyl-phosphate synthase small subunit: D3093_05045.
(2) Carbamoyl phosphate <=> N-Carbamoyl-L-aspartate. Carbamoyl phosphate + L-Aspartate <=> Orthophosphate + N-Carbamoyl-L-aspartate (R01397, EC 2.1.3.2). Catalysed by aspartate carbamoyltransferase catalytic subunit: D3093_14840.
(3) N-Carbamoyl-L-aspartate <=> (S)-Dihydroorotate. (S)-Dihydroorotate + H2O <=> N-Carbamoyl-L-aspartate (R01993, EC 3.5.2.3). Catalysed by dihydroorotase: D3093_12615, D3093_14835, D3093_29400.
(4) (S)-Dihydroorotate <=> Orotate. (S)-Dihydroorotate + Quinone <=> Orotate + Hydroquinone (R01868, EC 1.3.5.2). Catalysed by dihydroorotate dehydrogenase: D3093_11805.
(5) Orotate + 5-Phospho-alpha-D-ribose 1-diphosphate <=> Orotidine 5'-phosphate. Orotidine 5'-phosphate + Diphosphate <=> Orotate + 5-Phospho-alpha-D-ribose 1-diphosphate (R01870, EC 2.4.2.10). Catalysed by orotate phosphoribosyltransferase: D3093_10540, D3093_13165.
(6) Orotidine 5'-phosphate <=> UMP. Orotidine 5'-phosphate <=> UMP + CO2 (R00965, EC 4.1.1.23). Catalysed by orotidine-5'-phosphate decarboxylase: D3093_07960.

## Reaction sequence 78 (genes listed for only part of it)
(1) L-Leucine <=> 4-Methyl-2-oxopentanoate. L-Leucine + 2-Oxoglutarate <=> 4-Methyl-2-oxopentanoate + L-Glutamate (R01090, EC 2.6.1.42). Catalysed by branched-chain amino acid aminotransferase: D3093_11605, D3093_22725, D3093_23650.
(2) 4-Methyl-2-oxopentanoate + Enzyme N6-(lipoyl)lysine => [Dihydrolipoyllysine-residue (2-methylpropanoyl)transferase] S-(3-methylbutanoyl)dihydrolipoyllysine. Reaction R07601 then R07602. No gene is listed for this step.
(3) [Dihydrolipoyllysine-residue (2-methylpropanoyl)transferase] S-(3-methylbutanoyl)dihydrolipoyllysine <=> 3-Methylbutanoyl-CoA + Enzyme N6-(dihydrolipoyl)lysine. Reaction R04097. No gene is listed for this step.
(4) Enzyme N6-(dihydrolipoyl)lysine <=> Enzyme N6-(lipoyl)lysine. Reaction R07618 (D3093_07135, lpdA), as in step 6 of reaction sequence 3.
(5) From the product of step 3: 3-Methylbutanoyl-CoA <=> 3-Methylcrotonyl-CoA. 3-Methylbutanoyl-CoA + FAD <=> 3-Methylcrotonyl-CoA + FADH2 (R04095, EC 1.3.8.4, 1.3.8.7). Catalysed by acyl-CoA dehydrogenase: D3093_04085, D3093_21540, D3093_25215, D3093_31045, D3093_32865; isovaleryl-CoA dehydrogenase: D3093_25820.
(6) 3-Methylcrotonyl-CoA <=> 3-Methylglutaconyl-CoA. ATP + 3-Methylcrotonyl-CoA + HCO3- <=> ADP + Orthophosphate + 3-Methylglutaconyl-CoA (R04138, EC 6.4.1.4). Catalysed by 3-methylcrotonyl-CoA carboxylase alpha subunit: D3093_25845; 3-methylcrotonyl-CoA carboxylase beta subunit: D3093_25835.
(7) 3-Methylglutaconyl-CoA <=> (S)-3-Hydroxy-3-methylglutaryl-CoA. (S)-3-Hydroxy-3-methylglutaryl-CoA <=> 3-Methylglutaconyl-CoA + H2O (R02085, EC 4.2.1.18). Catalysed by methylglutaconyl-CoA hydratase: D3093_25840.
(8) (S)-3-Hydroxy-3-methylglutaryl-CoA <=> Acetoacetate. (S)-3-Hydroxy-3-methylglutaryl-CoA <=> Acetyl-CoA + Acetoacetate (R01360, EC 4.1.3.4). Catalysed by hydroxymethylglutaryl-CoA lyase: D3093_25850.

## Reaction sequence 79 (genes listed for only part of it)
(1) Sulfur-carrier protein <=> Adenylyl-[sulfur-carrier protein]. Reaction R07459. No gene is listed for this step.
(2) Adenylyl-[sulfur-carrier protein] <=> Thiocarboxy-[sulfur-carrier protein]. Reaction R07461. No gene is listed for this step.
(3) New starting compound: Glycine <=> Iminoglycine. Glycine + Oxygen <=> Iminoglycine + Hydrogen peroxide (R07463, EC 1.4.3.19). Catalysed by glycine oxidase: thiO (D3093_27300).
(4) 1-Deoxy-D-xylulose 5-phosphate + Iminoglycine + Thiocarboxy-[sulfur-carrier protein] <=> 2-[(2R,5Z)-2-Carboxy-4-methylthiazol-5(2H)-ylidene]ethyl phosphate. 1-Deoxy-D-xylulose 5-phosphate + Iminoglycine + Thiocarboxy-[sulfur-carrier protein] <=> 2-[(2R,5Z)-2-Carboxy-4-methylthiazol-5(2H)-ylidene]ethyl phosphate + Sulfur-carrier protein + 2 H2O (R10247, EC 2.8.1.10). Catalysed by thiazole synthase: D3093_27310.
(5) 2-[(2R,5Z)-2-Carboxy-4-methylthiazol-5(2H)-ylidene]ethyl phosphate <=> 2-(2-Carboxy-4-methylthiazol-5-yl)ethyl phosphate. Reaction R09977. No gene is listed for this step.
(6) New starting compound: Aminoimidazole ribotide <=> 4-Amino-2-methyl-5-(phosphooxymethyl)pyrimidine. Aminoimidazole ribotide + S-Adenosyl-L-methionine <=> 4-Amino-2-methyl-5-(phosphooxymethyl)pyrimidine + 5'-Deoxyadenosine + L-Methionine + Formate + CO (R03472, EC 4.1.99.17). Catalysed by phosphomethylpyrimidine synthase: thiC (D3093_01890).
(7) 4-Amino-2-methyl-5-(phosphooxymethyl)pyrimidine <=> 4-Amino-5-hydroxymethyl-2-methylpyrimidine diphosphate. ATP + 4-Amino-2-methyl-5-(phosphooxymethyl)pyrimidine <=> ADP + 4-Amino-5-hydroxymethyl-2-methylpyrimidine diphosphate (R04509, EC 2.7.4.7). Catalysed by hydroxymethylpyrimidine/phosphomethylpyrimidine kinase: thiD (D3093_00965).
(8) 4-Amino-5-hydroxymethyl-2-methylpyrimidine diphosphate + 2-(2-Carboxy-4-methylthiazol-5-yl)ethyl phosphate <=> Thiamin monophosphate. 4-Amino-5-hydroxymethyl-2-methylpyrimidine diphosphate + 2-(2-Carboxy-4-methylthiazol-5-yl)ethyl phosphate <=> Thiamin monophosphate + Diphosphate + CO2 (R10712, EC 2.5.1.3). Catalysed by thiamine-phosphate pyrophosphorylase: D3093_01920, thiE (D3093_04535).
(9) Thiamin monophosphate <=> Thiamin diphosphate. ATP + Thiamin monophosphate <=> ADP + Thiamin diphosphate (R00617, EC 2.7.4.16). Catalysed by thiamine-monophosphate kinase: thiL (D3093_03240).

## Reaction sequence 80 (genes listed for only part of it)
(1) D-Erythrose 4-phosphate <=> 4-Phospho-D-erythronate. Reaction R01825. No gene is listed for this step.
(2) 4-Phospho-D-erythronate <=> 2-Oxo-3-hydroxy-4-phosphobutanoate. Reaction R04210. No gene is listed for this step.
(3) 2-Oxo-3-hydroxy-4-phosphobutanoate <=> O-Phospho-4-hydroxy-L-threonine. O-Phospho-4-hydroxy-L-threonine + 2-Oxoglutarate <=> 2-Oxo-3-hydroxy-4-phosphobutanoate + L-Glutamate (R05085, EC 2.6.1.52). Catalysed by phosphoserine aminotransferase: D3093_04825.
(4) O-Phospho-4-hydroxy-L-threonine <=> 2-Amino-3-oxo-4-phosphonooxybutyrate. O-Phospho-4-hydroxy-L-threonine + NAD+ <=> 2-Amino-3-oxo-4-phosphonooxybutyrate + NADH + H+ (R05681, EC 1.1.1.262). Catalysed by 4-hydroxythreonine-4-phosphate dehydrogenase: pdxA (D3093_14195).
(5) 2-Amino-3-oxo-4-phosphonooxybutyrate <=> 3-Amino-2-oxopropyl phosphate. 2-Amino-3-oxo-4-phosphonooxybutyrate <=> 3-Amino-2-oxopropyl phosphate + CO2 (R07406, EC 1.1.1.262). Catalysed by 4-hydroxythreonine-4-phosphate dehydrogenase: pdxA.
(6) 3-Amino-2-oxopropyl phosphate <=> Pyridoxine phosphate. 3-Amino-2-oxopropyl phosphate + 1-Deoxy-D-xylulose 5-phosphate <=> Pyridoxine phosphate + Orthophosphate + 2 H2O (R05838, EC 2.6.99.2). Catalysed by pyridoxine 5-phosphate synthase: D3093_16145.
(7) Pyridoxine phosphate <=> Pyridoxal phosphate. Pyridoxine phosphate + Oxygen <=> Hydrogen peroxide + Pyridoxal phosphate (R00278, EC 1.4.3.5). Catalysed by pyridoxamine 5'-phosphate oxidase: pdxH (D3093_04285).

## Reaction sequence 81 (genes listed for only part of it)
(1) Nicotinate <=> 6-Hydroxynicotinate. Nicotinate + H2O + 2 Ferricytochrome <=> 6-Hydroxynicotinate + 2 Ferrocytochrome + 2 H+ (R09473, EC 1.17.2.1). Catalysed by nicotinate dehydrogenase subunit A: D3093_13980; nicotinate dehydrogenase subunit B: D3093_13975.
(2) 6-Hydroxynicotinate <=> 2,5-Dihydroxypyridine. Reaction R08764. No gene is listed for this step.
(3) 2,5-Dihydroxypyridine <=> N-Formylmaleamic acid. 2,5-Dihydroxypyridine + Oxygen <=> N-Formylmaleamic acid (R09125, EC 1.13.11.9). Catalysed by 2,5-dihydroxypyridine 5,6-dioxygenase: D3093_29340.
(4) N-Formylmaleamic acid <=> Maleamate. N-Formylmaleamic acid + H2O <=> Maleamate + Formate (R09126, EC 3.5.1.106). Catalysed by N-formylmaleamate deformylase: D3093_29345.
(5) Maleamate <=> Maleic acid. Maleic acid + Ammonia <=> Maleamate + H2O (R03540, EC 3.5.1.107). Catalysed by maleamate amidohydrolase: D3093_23760, D3093_23790, D3093_29335.
(6) Maleic acid <=> Fumarate (R01087, EC 5.2.1.1). Catalysed by maleate isomerase: D3093_26520, D3093_29350.

## Reaction sequence 82 (genes listed for only part of it)
(1) L-Glutamate <=> 4-Aminobutanoate. Reaction R00261. No gene is listed for this step.
(2) 4-Aminobutanoate <=> Succinate semialdehyde. 4-Aminobutanoate + 2-Oxoglutarate <=> Succinate semialdehyde + L-Glutamate (R01648, EC 2.6.1.19). Catalysed by 4-aminobutyrate aminotransferase / (S)-3-amino-2-methylpropionate transaminase / 5-aminovalerate transaminase: gabT. Alternatively: 4-Aminobutanoate + Pyruvate <=> Succinate semialdehyde + L-Alanine (R10178, EC 2.6.1.96). Catalysed by 4-aminobutyrate---pyruvate transaminase: D3093_07465.
(3) Succinate semialdehyde <=> Succinate. Succinate semialdehyde + NAD+ + H2O <=> Succinate + NADH + H+ (R00713, EC 1.2.1.16). Catalysed by succinate-semialdehyde dehydrogenase / glutarate-semialdehyde dehydrogenase: D3093_03575, D3093_22030. Alternatively: Succinate semialdehyde + NADP+ + H2O <=> Succinate + NADPH + H+ (R00714, EC 1.2.1.16, 1.2.1.79). Catalysed by succinate-semialdehyde dehydrogenase / glutarate-semialdehyde dehydrogenase: D3093_03575, D3093_22030.

## Reaction sequence 83 (genes listed for only part of it)
(1) Uracil <=> 5,6-Dihydrouracil. Reaction R00978 or R00977. No gene is listed for this step.
(2) 5,6-Dihydrouracil <=> 3-Ureidopropionate. 5,6-Dihydrouracil + H2O <=> 3-Ureidopropionate (R02269, EC 3.5.2.2). Catalysed by dihydropyrimidinase: hydA (D3093_26525), hydA (D3093_30195).
(3) 3-Ureidopropionate <=> beta-Alanine. 3-Ureidopropionate + H2O <=> beta-Alanine + CO2 + Ammonia (R00905, EC 3.5.1.6). Catalysed by beta-ureidopropionase / N-carbamoyl-L-amino-acid hydrolase: D3093_22865, D3093_24845.
(4) New starting compound: Thymine <=> (R)-5,6-Dihydrothymine. Reaction R01415 or R11026. No gene is listed for this step.
(5) (R)-5,6-Dihydrothymine <=> (R)-3-Ureidoisobutyrate. (R)-5,6-Dihydrothymine + H2O <=> (R)-3-Ureidoisobutyrate (R03055, EC 3.5.2.2). Catalysed by dihydropyrimidinase: hydA.
(6) (R)-3-Ureidoisobutyrate <=> (R)-3-Amino-2-methylpropanoate. (R)-3-Ureidoisobutyrate + H2O <=> (R)-3-Amino-2-methylpropanoate + CO2 + Ammonia (R04666, EC 3.5.1.6). Catalysed by beta-ureidopropionase / N-carbamoyl-L-amino-acid hydrolase: D3093_22865, D3093_24845.

## Reaction sequence 84
(1) Sulfate <=> Adenylyl sulfate. ATP + Sulfate <=> Diphosphate + Adenylyl sulfate (R00529, EC 2.7.7.4). Catalysed by bifunctional enzyme CysN/CysC: cysC (D3093_03135), cysN (D3093_34390); sulfate adenylyltransferase subunit 2: cysD (D3093_03140), cysD (D3093_34395).
(2) Adenylyl sulfate <=> 3'-Phosphoadenylyl sulfate. ATP + Adenylyl sulfate <=> ADP + 3'-Phosphoadenylyl sulfate (R00509, EC 2.7.1.25). Catalysed by bifunctional enzyme CysN/CysC: cysC, cysN.
(3) 3'-Phosphoadenylyl sulfate <=> Sulfite. Thioredoxin + 3'-Phosphoadenylyl sulfate <=> Thioredoxin disulfide + Sulfite + Adenosine 3',5'-bisphosphate (R02021, EC 1.8.4.8). Catalysed by phosphoadenosine phosphosulfate reductase: D3093_03145.
(4) Sulfite <=> Hydrogen sulfide. Hydrogen sulfide + 3 NADP+ + 3 H2O <=> Sulfite + 3 NADPH + 3 H+ (R00858, EC 1.8.1.2). Catalysed by sulfite reductase (NADPH) hemoprotein beta-component: D3093_03165.

## Reaction sequence 85 (genes listed for only part of it)
(1) Nitrate <=> Nitrite. Reaction R00798 (D3093_20780, napA, D3093_22990, D3093_28720), as in step 1 of reaction sequence 49.
Alternative to step 1: Nitrate <=> Nitrite. 2 Ferrocytochrome + Nitrate <=> 2 Ferricytochrome + Nitrite + H2O (R03071, EC 1.9.6.1). Catalysed by nitrate reductase (cytochrome): napA.
(2) Nitrite <=> Nitric oxide. Reaction R00783 or R00785. No gene is listed for this step.
(3) Nitric oxide <=> Nitrous oxide. 2 Nitric oxide + 2 Ferrocytochrome c + 2 H+ <=> Nitrous oxide + 2 Ferricytochrome c + H2O (R00294, EC 1.7.2.5). Catalysed by nitric oxide reductase subunit C: D3093_30120, D3093_32635; nitric oxide reductase subunit B: D3093_32630.
(4) Nitrous oxide <=> Nitrogen. Nitrogen + 2 Ferricytochrome c + H2O <=> Nitrous oxide + 2 Ferrocytochrome c + 2 H+ (R02804, EC 1.7.2.4). Catalysed by nitrous-oxide reductase: nosZ (D3093_32140).

## Reaction sequence 86 (genes listed for only part of it)
(1) Xanthine <=> Urate. Reaction R02103 (D3093_14785, D3093_21500, D3093_32230, D3093_14790, D3093_21505, D3093_32235, xdhA, xdhB, D3093_14795, D3093_21510, D3093_32240), as in step 7 of reaction sequence 24.
(2) Urate <=> 5-Hydroxyisourate. Urate + NADH + H+ + Oxygen <=> 5-Hydroxyisourate + NAD+ + H2O (R09514, EC 1.14.13.113). Catalysed by FAD-dependent urate hydroxylase: D3093_30535.
(3) 5-Hydroxyisourate <=> 5-Hydroxy-2-oxo-4-ureido-2,5-dihydro-1H-imidazole-5-carboxylate. 5-Hydroxyisourate + H2O <=> 5-Hydroxy-2-oxo-4-ureido-2,5-dihydro-1H-imidazole-5-carboxylate (R06601, EC 3.5.2.17). Catalysed by 5-hydroxyisourate hydrolase: uraH (D3093_20695), D3093_26575.
(4) 5-Hydroxy-2-oxo-4-ureido-2,5-dihydro-1H-imidazole-5-carboxylate <=> (S)-Allantoin. Reaction R06604. No gene is listed for this step.
(5) (S)-Allantoin <=> Allantoate. (S)-Allantoin + H2O <=> Allantoate (R02425, EC 3.5.2.5). Catalysed by allantoinase: puuE (D3093_11360).
(6) Allantoate <=> Urea. Reaction R02422. No gene is listed for this step.

## Reaction sequence 87 (genes listed for only part of it)
(1) Betaine <=> N,N-Dimethylglycine. Reaction R13016. No gene is listed for this step.
(2) N,N-Dimethylglycine <=> Sarcosine. Reaction R01564 or R01565 or R13028. No gene is listed for this step.
(3) Sarcosine <=> Glycine. Sarcosine + H2O + Oxygen <=> Glycine + Formaldehyde + Hydrogen peroxide (R00610, EC 1.5.3.1). Catalysed by sarcosine oxidase, subunit alpha: D3093_30555; sarcosine oxidase, subunit beta: D3093_30565; sarcosine oxidase, subunit delta: D3093_30560. Alternatively: Sarcosine + Tetrahydrofolate + Oxygen <=> Glycine + 5,10-Methylenetetrahydrofolate + Hydrogen peroxide (R12967, EC 1.5.3.24). Catalysed by sarcosine oxidase, subunit alpha: D3093_30555; sarcosine oxidase, subunit beta: D3093_30565; sarcosine oxidase, subunit delta: D3093_30560.
(4) Glycine <=> L-Serine. Reaction R00945 (D3093_03275), as in step 1 of reaction sequence 76.
(5) L-Serine <=> Pyruvate. L-Serine <=> Pyruvate + Ammonia (R00220, EC 4.3.1.19). Catalysed by threonine dehydratase: D3093_00715, D3093_05205, D3093_18650, D3093_27520.

## Reaction sequence 88
(1) L-Ornithine <=> L-Glutamate 5-semialdehyde. L-Ornithine + 2-Oxoglutarate <=> L-Glutamate 5-semialdehyde + L-Glutamate (R00667, EC 2.6.1.13). Catalysed by ornithine--oxo-acid transaminase: D3093_21980.
(2) L-Glutamate 5-semialdehyde <=> (S)-1-Pyrroline-5-carboxylate. L-Glutamate 5-semialdehyde <=> (S)-1-Pyrroline-5-carboxylate + H2O (R03314). Non-enzymatic.
(3) (S)-1-Pyrroline-5-carboxylate <=> L-Proline. L-Proline + NAD+ <=> (S)-1-Pyrroline-5-carboxylate + NADH + H+ (R01248, EC 1.5.1.2). Catalysed by pyrroline-5-carboxylate reductase: D3093_00155, D3093_23540. Alternatively: Reaction R01251 (D3093_00155, D3093_23540), as in step 4 of reaction sequence 46.
(4) L-Proline <=> (S)-1-Pyrroline-5-carboxylate. Reaction R01253 (D3093_23545), as in step 1 of reaction sequence 59.

## Reaction sequence 89 (genes listed for only part of it)
(1) D-Glyceraldehyde 3-phosphate <=> (5-Formylfuran-3-yl)methyl phosphate. (5-Formylfuran-3-yl)methyl phosphate + Orthophosphate + 2 H2O <=> 2 D-Glyceraldehyde 3-phosphate (R10935, EC 4.2.3.153). Catalysed by (5-formylfuran-3-yl)methyl phosphate synthase: D3093_25035.
(2) (5-Formylfuran-3-yl)methyl phosphate <=> [5-(Aminomethyl)furan-3-yl]methyl phosphate. Reaction R11038. No gene is listed for this step.
(3) [5-(Aminomethyl)furan-3-yl]methyl phosphate <=> [5-(Aminomethyl)furan-3-yl]methyl diphosphate. [5-(Aminomethyl)furan-3-yl]methyl phosphate + ATP <=> [5-(Aminomethyl)furan-3-yl]methyl diphosphate + ADP (R11039, EC 2.7.4.31). Catalysed by 5-(aminomethyl)-3-furanmethanol phosphate kinase: D3093_25050.
(4) New starting compound: L-Tyrosine <=> Tyramine. Reaction R00736. No gene is listed for this step.
(5) Tyramine <=> gamma-Glutamyltyramine. ATP + Tyramine + L-Glutamate <=> ADP + Orthophosphate + gamma-Glutamyltyramine (R10902, EC 6.3.4.24). Catalysed by tyramine---L-glutamate ligase: D3093_24935.
(6) [5-(Aminomethyl)furan-3-yl]methyl diphosphate + gamma-Glutamyltyramine <=> (4-{4-[2-(gamma-L-Glutamylamino)ethyl]phenoxymethyl}furan-2-yl)methanamine. [5-(Aminomethyl)furan-3-yl]methyl diphosphate + gamma-Glutamyltyramine <=> (4-{4-[2-(gamma-L-Glutamylamino)ethyl]phenoxymethyl}furan-2-yl)methanamine + Diphosphate (R11040, EC 2.5.1.131). Catalysed by (4-(4-[2-(gamma-L-glutamylamino)ethyl]phenoxymethyl)furan-2-yl)methanamine synthase: D3093_24930.

## Reaction sequence 90 (genes listed for only part of it)
(1) L-Arginine <=> Agmatine. Reaction R00566. No gene is listed for this step.
(2) Agmatine <=> Putrescine. Agmatine + H2O <=> Putrescine + Urea (R01157, EC 3.5.3.11). Catalysed by agmatinase: D3093_12790.
(3) New starting compound: S-Adenosyl-L-methionine <=> S-Adenosylmethioninamine. S-Adenosyl-L-methionine + H+ <=> S-Adenosylmethioninamine + CO2 (R00178, EC 4.1.1.50). Catalysed by S-adenosylmethionine decarboxylase: speD (D3093_10125).
(4) S-Adenosylmethioninamine + Putrescine <=> Spermidine. S-Adenosylmethioninamine + Putrescine <=> 5'-Methylthioadenosine + Spermidine (R01920, EC 2.5.1.16). Catalysed by spermidine synthase: D3093_10130.

## Reaction sequence 91 (genes listed for only part of it)
(1) D-Ribulose 5-phosphate <=> D-Arabinose 5-phosphate. D-Arabinose 5-phosphate <=> D-Ribulose 5-phosphate (R01530, EC 5.3.1.13). Catalysed by arabinose-5-phosphate isomerase: D3093_20485.
(2) D-Arabinose 5-phosphate <=> 3-Deoxy-D-manno-octulosonate 8-phosphate. 3-Deoxy-D-manno-octulosonate 8-phosphate + Orthophosphate <=> Phosphoenolpyruvate + D-Arabinose 5-phosphate + H2O (R03254, EC 2.5.1.55). Catalysed by 2-dehydro-3-deoxyphosphooctonate aldolase (KDO 8-P synthase): D3093_01440.
(3) 3-Deoxy-D-manno-octulosonate 8-phosphate <=> 3-Deoxy-D-manno-octulosonate. Reaction R03350. No gene is listed for this step.
(4) 3-Deoxy-D-manno-octulosonate <=> CMP-3-deoxy-D-manno-octulosonate. CTP + 3-Deoxy-D-manno-octulosonate <=> Diphosphate + CMP-3-deoxy-D-manno-octulosonate (R03351, EC 2.7.7.38). Catalysed by 3-deoxy-manno-octulosonate cytidylyltransferase (CMP-KDO synthetase): D3093_07230.

## Reaction sequence 92 (genes listed for only part of it)
(1) Tetrahydrofolate <=> 5,10-Methylenetetrahydrofolate. Reaction R00945 (D3093_03275), as in step 1 of reaction sequence 76.
(2) 5,10-Methylenetetrahydrofolate <=> 5,10-Methenyltetrahydrofolate. 5,10-Methylenetetrahydrofolate + NADP+ <=> 5,10-Methenyltetrahydrofolate + NADPH (R01220, EC 1.5.1.5). Catalysed by methylenetetrahydrofolate dehydrogenase (NADP+) / methenyltetrahydrofolate cyclohydrolase: folD (D3093_08585).
(3) 5,10-Methenyltetrahydrofolate <=> 10-Formyltetrahydrofolate. 5,10-Methenyltetrahydrofolate + H2O <=> 10-Formyltetrahydrofolate + H+ (R01655, EC 3.5.4.9). Catalysed by methylenetetrahydrofolate dehydrogenase (NADP+) / methenyltetrahydrofolate cyclohydrolase: folD.
(4) 10-Formyltetrahydrofolate <=> Tetrahydrofolate. Reaction R00943. No gene is listed for this step.

## Reaction sequence 93 (genes listed for only part of it)
(1) Pyruvate <=> (R)-2-Methylmalate. Reaction R07399. No gene is listed for this step.
(2) (R)-2-Methylmalate <=> 2-Methylmaleate. (R)-2-Methylmalate <=> 2-Methylmaleate + H2O (R03896, EC 4.2.1.35). Catalysed by 3-isopropylmalate/(R)-2-methylmalate dehydratase large subunit: leuC; 3-isopropylmalate/(R)-2-methylmalate dehydratase small subunit: leuD.
(3) 2-Methylmaleate <=> D-erythro-3-Methylmalate. 2-Methylmaleate + H2O <=> D-erythro-3-Methylmalate (R03898, EC 4.2.1.35). Catalysed by 3-isopropylmalate/(R)-2-methylmalate dehydratase large subunit: leuC; 3-isopropylmalate/(R)-2-methylmalate dehydratase small subunit: leuD.
(4) D-erythro-3-Methylmalate <=> 2-Oxobutanoate. 2-Oxobutanoate + CO2 + NADH + H+ <=> D-erythro-3-Methylmalate + NAD+ (R00994, EC 1.1.1.85). Catalysed by 3-isopropylmalate dehydrogenase: leuB.

## Reaction sequence 94 (genes listed for only part of it)
(1) 5-(2-Hydroxyethyl)-4-methylthiazole <=> 4-Methyl-5-(2-phosphooxyethyl)thiazole. Reaction R04448. No gene is listed for this step.
(2) New starting compound: 4-Amino-5-hydroxymethyl-2-methylpyrimidine <=> 4-Amino-2-methyl-5-(phosphooxymethyl)pyrimidine. ATP + 4-Amino-5-hydroxymethyl-2-methylpyrimidine <=> ADP + 4-Amino-2-methyl-5-(phosphooxymethyl)pyrimidine (R03471, EC 2.7.1.49). Catalysed by hydroxymethylpyrimidine/phosphomethylpyrimidine kinase: thiD.
(3) 4-Amino-2-methyl-5-(phosphooxymethyl)pyrimidine <=> 4-Amino-5-hydroxymethyl-2-methylpyrimidine diphosphate. Reaction R04509 (thiD), as in step 7 of reaction sequence 79.
(4) 4-Amino-5-hydroxymethyl-2-methylpyrimidine diphosphate + 4-Methyl-5-(2-phosphooxyethyl)thiazole <=> Thiamin monophosphate. 4-Amino-5-hydroxymethyl-2-methylpyrimidine diphosphate + 4-Methyl-5-(2-phosphooxyethyl)thiazole <=> Diphosphate + Thiamin monophosphate (R03223, EC 2.5.1.3). Catalysed by thiamine-phosphate pyrophosphorylase: D3093_01920, thiE.

## Reaction sequence 95 (genes listed for only part of it)
(1) 1,6-Anhydro-N-acetyl-beta-muramate <=> N-Acetylmuramic acid 6-phosphate. ATP + 1,6-Anhydro-N-acetyl-beta-muramate + H2O <=> ADP + N-Acetylmuramic acid 6-phosphate (R12755, EC 2.7.1.170). Catalysed by anhydro-N-acetylmuramic acid kinase: D3093_13885.
(2) N-Acetylmuramic acid 6-phosphate <=> N-Acetylmuramate. Reaction R11785. No gene is listed for this step.
(3) N-Acetylmuramate <=> N-Acetylmuramic acid alpha-1-phosphate. N-Acetylmuramate + ATP <=> N-Acetylmuramic acid alpha-1-phosphate + ADP (R11024, EC 2.7.1.221). Catalysed by N-acetylmuramate 1-kinase: D3093_08510.
(4) N-Acetylmuramic acid alpha-1-phosphate <=> UDP-N-acetylmuramate. N-Acetylmuramic acid alpha-1-phosphate + UTP <=> UDP-N-acetylmuramate + Diphosphate (R11025, EC 2.7.7.99). Catalysed by N-acetyl-alpha-D-muramate 1-phosphate uridylyltransferase: D3093_08515.

## Reaction sequence 96 (genes listed for only part of it)
(1) Dimethylallyl diphosphate + Isopentenyl diphosphate <=> Geranyl diphosphate. Dimethylallyl diphosphate + Isopentenyl diphosphate <=> Diphosphate + Geranyl diphosphate (R01658, EC 2.5.1.1). Catalysed by farnesyl diphosphate synthase: D3093_15290.
(2) Geranyl diphosphate + Isopentenyl diphosphate <=> trans,trans-Farnesyl diphosphate. Geranyl diphosphate + Isopentenyl diphosphate <=> Diphosphate + trans,trans-Farnesyl diphosphate (R02003, EC 2.5.1.10). Catalysed by farnesyl diphosphate synthase: D3093_15290.
(3) trans,trans-Farnesyl diphosphate + Isopentenyl diphosphate <=> Geranylgeranyl diphosphate. Reaction R02061. No gene is listed for this step.

## Reaction sequence 97 (genes listed for only part of it)
(1) L-Methionine <=> S-Adenosyl-L-methionine. Orthophosphate + Diphosphate + S-Adenosyl-L-methionine <=> ATP + L-Methionine + H2O (R00177, EC 2.5.1.6). Catalysed by S-adenosylmethionine synthetase: D3093_09570.
(2) S-Adenosyl-L-methionine <=> S-Adenosyl-L-homocysteine. Reaction R04858. No gene is listed for this step.
(3) S-Adenosyl-L-homocysteine <=> L-Homocysteine. S-Adenosyl-L-homocysteine + H2O <=> Adenosine + L-Homocysteine (R00192, EC 3.13.2.1). Catalysed by adenosylhomocysteinase: D3093_20290.
(4) L-Serine + L-Homocysteine <=> L-Cystathionine. Reaction R01290. No gene is listed for this step.

## Reaction sequence 98 (genes listed for only part of it)
(1) Chorismate <=> Prephenate (R01715, EC 5.4.99.5). Catalysed by chorismate mutase / prephenate dehydratase: D3093_14745.
(2) Prephenate <=> L-Arogenate. Reaction R01731. No gene is listed for this step.
(3) L-Arogenate <=> L-Tyrosine. L-Arogenate + NAD+ <=> L-Tyrosine + CO2 + NADH + H+ (R00732, EC 1.3.1.43). Catalysed by cyclohexadieny/prephenate dehydrogenase: D3093_14755.

## Reaction sequence 99
(1) Starch <=> D-Glucose 1-phosphate. Starch + Orthophosphate <=> Amylose + D-Glucose 1-phosphate (R02111, EC 2.4.1.1). Catalysed by glycogen phosphorylase: D3093_16685; 4-alpha-glucanotransferase: malQ (D3093_04020).
(2) D-Glucose 1-phosphate <=> D-Glucose 6-phosphate (R08639, EC 5.4.2.2). Catalysed by phosphoglucomutase: D3093_08365.

## Reaction sequence 100 (genes listed for only part of it)
(1) Sedoheptulose 7-phosphate <=> D-glycero-alpha-D-manno-Heptose 7-phosphate (R09769, EC 5.3.1.28). Catalysed by D-sedoheptulose 7-phosphate isomerase: D3093_34350.
(2) D-glycero-alpha-D-manno-Heptose 7-phosphate <=> D-glycero-alpha-D-manno-Heptose 1,7-bisphosphate. Reaction R09770. No gene is listed for this step.
(3) D-glycero-alpha-D-manno-Heptose 1,7-bisphosphate <=> D-glycero-alpha-D-manno-Heptose 1-phosphate. D-glycero-alpha-D-manno-Heptose 1,7-bisphosphate + H2O <=> D-glycero-alpha-D-manno-Heptose 1-phosphate + Orthophosphate (R09771, EC 3.1.3.83). Catalysed by D-glycero-D-manno-heptose 1,7-bisphosphate phosphatase: D3093_34515.
(4) D-glycero-alpha-D-manno-Heptose 1-phosphate <=> GDP-D-glycero-alpha-D-manno-heptose. Reaction R09772. No gene is listed for this step.

The pathway described above: Metabolic pathways - Azospirillum argentinense
KEGG pathway aare01100
